SRR9274903.asm1 (Gibbons-Lab/2021_microbiome_course_data): Stickland Reaction
Organism: an organism or community that the file does not name
3 reactions and 2 genes.
The model file names no subsystems; reactions are grouped by the subsystem or pathway that their identifiers have in BiGG, VMH, KEGG or MetaCyc, so a group may be only a fragment of its pathway.

reaction | equation | compartment | EC | gene rule | PMID
Branched-chain-amino-acid transaminase | (S)-3-Methyl-2-oxopentanoate + L-Glutamate ⇌ 2-Oxoglutarate + L-Isoleucine | cytosol | - | k141_1074_57 | -
OIVD2E | (S)-3-Methyl-2-oxopentanoate + CoA + 4 H+ + NAD+ → CO2 + 2-methylbutanoyl-CoA + NADH | cytosol | - | - | -
VOR2bE | 3-Methyl-2-oxobutanoate + CoA + Oxidized ferredoxin → CO2 + Reduced ferredoxin + H+ + Isobutyryl-CoA | cytosol | - | k141_331_167 | -